Glyoxylate and dicarboxylate metabolism in Shewanella oneidensis MR-1
Subsystem of Luo2022 - iLJ1162-genome-scale metabolic network Shewanella oneidensis MR-1 (matthew169169/aivc), a genome-scale metabolic model of Shewanella oneidensis MR-1. It holds 19 reactions and 43 genes.
The model file names no subsystems; reactions are grouped by the subsystem or pathway that their identifiers have in BiGG, VMH, KEGG or MetaCyc, so a group may be only a fragment of its pathway.

1. Glycerate NAD plus oxidoreductase, EC 1.1.1.60
   NADH + H+ + Tartronate semialdehyde => NAD + Glycerate  (cytosol)
   Genes: SO_2771

2. isocitrate glyoxylate lyase succinate forming, EC 4.1.3.1
   Isocitrate => Succinate + Glyoxalate  (cytosol)
   Genes: SO_1484

3. aldehyde dehydrogenase (glyoxylate, NAD)
   H2O + NAD + Glyoxalate => NADH + 2 H+ + Oxalate  (cytosol)
   Genes: SO_3683 or SO_4480

4. Oxalate:CoA ligase (AMP-forming), EC 6.2.1.8
   ATP + CoA + Oxalate => PPi + AMP + H+ + Oxalyl-CoA  (cytosol)
   Genes: SO_1321

5. 4 hydroxy 2 oxoglutarate glyoxylate lyase pyruvate forming, EC 4.1.3.42
   4-Hydroxy-2-oxoglutarate <=> Pyruvate + Glyoxalate  (cytosol)
   Genes: SO_2486

6. 2 oxoglutarate glyoxylate succinaldehydetransferase decarboxylating, EC 2.2.1.5
   2-Oxoglutarate + Glyoxalate + H+ => CO2 + 2-Hydroxy-3-oxoadipate  (cytosol)
   Genes: SO_4573

7. rxn03440, EC 4.2.1.148
   L-erythro-3-Methylmalyl-CoA <=> H2O + Mesaconyl-CoA  (cytosol)
   Genes: SO_0572 or SO_3908 or SO_0021 or SO_3088

8. Glycerate NADP plus oxidoreductase, EC 1.1.1.60
   NADPH + H+ + Tartronate semialdehyde => NADP + Glycerate  (cytosol)
   Genes: SO_2771

9. hydrogen-peroxide:hydrogen-peroxide oxidoreductase, EC 1.11.1.6
   2 H2O2 => 2 H2O + O2  (cytosol)
   Genes: 211586.77.peg.1666 or SO_4405 or SO_1070 or SO_0725

10. 10-Formyltetrahydrofolate amidohydrolase, EC 3.5.1.10
   H2O + 10-Formyltetrahydrofolate => Formate + H+ + Tetrahydrofolate  (cytosol)
   Genes: SO_1624

11. Formate oxidoreductase, EC 1.2.1.2
   NAD + Formate => NADH + CO2  (cytosol)
   Genes: (SO_0103 and SO_0101 and SO_0102 and SO_0104 and SO_0107) or (SO_4503 and SO_4504 and SO_4505 and SO_4506 and SO_4507 and SO_4508 and SO_4509 and SO_4510 and SO_4511 and SO_4512 and SO_4513 and SO_4514 and SO_4515) or SO_3922 or SO_0988 Closed in the default model.

12. glycine synthase, EC 1.4.4.2, 1.8.1.4, 2.1.2.10
   NAD + Glycine + Tetrahydrofolate => NADH + CO2 + NH3 + 5-10-Methylenetetrahydrofolate  (cytosol)
   Genes: SO_2761

13. L-Glutamate:ferredoxin oxidoreductase (transaminating), EC 1.4.7.1
   2-Oxoglutarate + L-Glutamine + 2 H+ + 2 Reducedferredoxin => 2 L-Glutamate + 2 Oxidizedferredoxin  (cytosol)
   Genes: SO_0750

14. 2-Phosphoglycolate phosphohydrolase, EC 3.1.3.18
   H2O + 2-Phosphoglycolate => Phosphate + Glycolate  (cytosol)
   Genes: SO_0293

15. Glycolate oxygen 2 oxidoreductase, EC 1.1.3.15
   O2 + Glycolate => H2O2 + Glyoxalate  (cytosol)
   Genes: SO_2643 and unknown gene

16. Glycolate:NAD+ oxidoreductase, EC 1.1.1.79
   NAD + Glycolate => NADH + Glyoxalate + H+  (cytosol)
   Genes: SO_3631 Closed in the default model.

17. hydroxypyruvate carboxy lyase glycolaldehyde forming, EC 4.1.1.40
   H+ + Hydroxypyruvate => CO2 + Glycolaldehyde  (cytosol)
   Genes: SO_0083

18. glycolaldehyde:NAD+ oxidoreductase, EC 1.2.1.21
   H2O + NAD + Glycolaldehyde => NADH + 2 H+ + Glycolate  (cytosol)
   Genes: SO_4480

19. (R)-3-Hydroxybutanoyl-CoA:NADP+ oxidoreductase, EC 1.1.1.36
   NADPH + H+ + Acetoacetyl-CoA => NADP + (R)-3-Hydroxybutanoyl-CoA  (cytosol)
   Genes: SO_3263